Chloroalkane and chloroalkene degradation in Shewanella woodyi (strain ATCC 51908 / MS32)
Subsystem of Path2Models BMID000000141106, a genome-scale metabolic model of Shewanella woodyi (strain ATCC 51908 / MS32). It holds 10 reactions and 8 genes.
The model assigns no subsystems; reactions are grouped by the KEGG pathway of their KEGG reaction, so a group may be only a fragment of its pathway. Arrows are two-way because the pipeline did not curate directions.

1. trans-1,3-Dichloropropene chlorohydrolase (MNXR16045_i), EC 3.8.1.5
   H2O + (E)-1,3-dichloropropene <-> H(+) + Cl(-) + 3-chloroprop-2-en-1-ol  (intracellular)
   Genes: Swoo_3158

2. trans-3-Chloro-2-propene-1-ol:NAD+ oxidoreductase (MNXR15972_i), EC 1.1.1.1
   H(+) + NADH(2-) + trans-3-Chloroallyl aldehyde <-> 3-chloroprop-2-en-1-ol + NAD(+)  (intracellular)
   Genes: Swoo_0375 or Swoo_1359 or Swoo_2241

3. cis-3-chloro-2-propene-1-ol:NAD+ oxidoreductase (MNXR15973_i), EC 1.1.1.1
   H(+) + NADH(2-) + cis-3-Chloroallyl aldehyde <-> cis-3-chloroprop-2-en-1-ol + NAD(+)  (intracellular)
   Genes: Swoo_0375 or Swoo_1359 or Swoo_2241

4. cis-1,3-Dichloropropene chlorohydrolase (MNXR16046_i), EC 3.8.1.5
   H2O + (Z)-1,3-dichloropropene <-> H(+) + Cl(-) + cis-3-chloroprop-2-en-1-ol  (intracellular)
   Genes: Swoo_3158

5. 1,2-Dichloroethane halidohydrolase (MNXR9958_i), EC 3.8.1.5
   H2O + 1,2-dichloroethane <-> H(+) + 2-chloroethanol + Cl(-)  (intracellular)
   Genes: Swoo_3158

6. 2-chloroethanol:cytochrome c oxidoreductase (MNXR59819_i), EC 1.1.2.8
   2 H(+) + chloroacetaldehyde + 2 ferrocytochrome c <-> 2 ferricytochrome c + 2-chloroethanol  (intracellular)
   Genes: Swoo_2255

7. 2-chloroethanol:cytochrome c oxidoreductase (MNXR61041_i), EC 1.1.2.7
   2 H(+) + 2 a reduced cytochrome cL + chloroacetaldehyde <-> 2-chloroethanol + 2 Cytochrome cL  (intracellular)
   Genes: Swoo_2255

8. Chloroacetaldehyde:NAD+ oxidoreductase (MNXR16009_i), EC 1.2.1.-, 1.2.1.3
   2 H(+) + NADH(2-) + chloroacetate <-> chloroacetaldehyde + H2O + NAD(+)  (intracellular)
   Genes: Swoo_0813 or Swoo_2254 or MetaCyc_GI2C_1414_MONOMER

9. R05237 (MNXR15975_i), EC 1.2.1.3
   H2O + trans-3-Chloroallyl aldehyde <-> 2 H(+) + 3-chloroacrylate  (intracellular)
   Genes: Swoo_0813 or Swoo_2254

10. R05238 (MNXR59811_i), EC 1.2.1.3
   H2O + cis-3-Chloroallyl aldehyde <-> 2 H(+) + cis-3-Chloroacrylic acid  (intracellular)
   Genes: Swoo_0813 or Swoo_2254